Tyrosine metabolism in Escherichia coli O104:H4 (strain 2011C-3493)
Subsystem of Path2Models BMID000000142093, a genome-scale metabolic model of Escherichia coli O104:H4 (strain 2011C-3493). It holds 8 reactions and 8 genes.
The model assigns no subsystems; reactions are grouped by the KEGG pathway of their KEGG reaction, so a group may be only a fragment of its pathway. Arrows are two-way because the pipeline did not curate directions.

1. Succinate-semialdehyde:NADP+ oxidoreductase (MNXR4910_i), EC 1.2.1.16, 1.2.1.79
   2 H(+) + succinate(2-) + NADPH ⇌ 4-oxobutanoate + H2O + NADP(+)  (intracellular)
   Genes: O3K_06245
   KEGG R00714

2. Succinate-semialdehyde:NAD+ oxidoreductase (MNXR4909_i), EC 1.2.1.16, 1.2.1.24
   2 H(+) + NADH(2-) + succinate(2-) ⇌ 4-oxobutanoate + H2O + NAD(+)  (intracellular)
   Genes: O3K_06245
   KEGG R00713

3. 3,4-dihydroxyphenylethyleneglycol:NAD+ oxidoreductase (MNXR111_i), EC 1.1.1.1
   3,4-dihydroxyphenylethyleneglycol + NAD(+) ⇌ H(+) + NADH(2-) + 3,4-dihydroxymandelaldehyde  (intracellular)
   Genes: O3K_00900 or O3K_13105 or O3K_14440 or O3K_19695
   KEGG R04880

4. Tyramine:oxygen oxidoreductase(deaminating)(flavin-containing) (MNXR5174_i), EC 1.4.3.21, 1.4.3.22, 1.4.3.4, 1.4.3.6, 1.4.9.2
   H2O + dioxygen + tyramine ⇌ NH4(+) + hydrogen peroxide + (4-hydroxyphenyl)acetaldehyde  (intracellular)
   Genes: O3K_13540
   KEGG R02382

5. 4-(2-Aminoethyl)-1,2-benzenediol:oxygen oxidoreductase(deaminating)(flavin-containing) (MNXR222_i), EC 1.4.3.21, 1.4.3.4, 1.4.3.6, 1.4.9.2
   H2O + dopamine + dioxygen ⇌ 3,4-dihydroxyphenylacetaldehyde + NH4(+) + hydrogen peroxide  (intracellular)
   Genes: O3K_13540
   KEGG R04300

6. L-Tyrosine:oxygen oxidoreductase (deaminating) (MNXR14134_i), EC 1.4.3.2
   H(+) + H2O + dioxygen + L-tyrosine zwitterion ⇌ H(+) + NH4(+) + 3-(4-hydroxyphenyl)pyruvate + hydrogen peroxide  (intracellular)
   Genes: O3K_09310 or O3K_23585
   KEGG R00729

7. L-tyrosine:2-oxoglutarate aminotransferase (MNXR32524_i), EC 2.6.1.1, 2.6.1.5, 2.6.1.57, 2.6.1.9
   2-oxoglutarate + L-tyrosine zwitterion ⇌ 3-(4-hydroxyphenyl)pyruvate + L-glutamate  (intracellular)
   Genes: O3K_09310 or O3K_23585
   KEGG R00734

8. L-tyrosine:pyruvate aminotransferase (MNXR18726_i), EC 2.6.1.58
   pyruvate + L-tyrosine zwitterion ⇌ 3-(4-hydroxyphenyl)pyruvate + L-alanine zwitterion  (intracellular)
   Genes: O3K_09310 or O3K_23585
   KEGG R09254